Pathway: C5-Branched dibasic acid metabolism - Lacticaseibacillus paracasei W56
KEGG pathway lcw00660
Organism: Lacticaseibacillus paracasei W56 (Prokaryotes > Bacteria > Bacilli > Lacticaseibacillus)
The steps and any description are KEGG's general ones. This genome's genes are matched to them by orthology.
Class: Metabolism > Carbohydrate metabolism

Reactions:
- Pyruvate => (S)-2-Acetolactate. (S)-2-Acetolactate + CO2 <=> 2 Pyruvate (R00226, EC 2.2.1.6). Catalysed by acetolactate synthase I/II/III large subunit: alsS (BN194_20150).
- (S)-2-Acetolactate => (R)-Acetoin. (S)-2-Acetolactate <=> (R)-Acetoin + CO2 (R02948, EC 4.1.1.5). Catalysed by acetolactate decarboxylase: aldB (BN194_20140).
